Path2Models BMID000000140808: Reactions with no subsystem (part 1 of 6)
Organism: Rhodothermus marinus SG0.5JP17-172
761 reactions and 474 genes.

1. methanol:hydrogen-peroxide oxidoreductase (MNXR4427_i), EC 1.11.1.21, 1.11.1.6, 1.11.1.7
   2 H2O + formaldehyde ⇌ methanol + hydrogen peroxide  (intracellular)
   Genes: Rhom172_2793

2. MNXR62022_i, EC 3.1.1.61
   methanol + peptidyl-glutamate ⇌ a protein-L-glutamate--O5-methyl-ester + H2O  (intracellular)
   Genes: MetaCyc_GJAN_2152_MONOMER

3. MNXR61903_i, EC 2.1.1.80
   S-adenosyl-L-methionine + peptidyl-glutamate ⇌ a protein-L-glutamate--O5-methyl-ester + S-adenosyl-L-homocysteine  (intracellular)
   Genes: MetaCyc_GJAN_2147_MONOMER

4. S-adenosyl-L-methionine:tRNA 5-methylaminomethyl-2-thiouridine methyltransferase (MNXR59168_i), EC 2.1.1.61
   H(+) + S-adenosyl-L-homocysteine + tRNA containing 5-methylaminomethyl-2-thiouridylate ⇌ S-adenosyl-L-methionine + a tRNA containing 5-aminomethyl-2-thiouridine  (intracellular)
   Genes: MetaCyc_GJAN_2107_MONOMER

5. MNXR24120_i, EC 2.4.99.17
   2 H(+) + an epoxyqueuosine34 in tRNA + adenine + L-methionine zwitterion ⇌ a 7-aminomethyl-7-deazaguanosine34 in tRNA + S-adenosyl-L-methionine  (intracellular)
   Genes: MetaCyc_GJAN_1068_MONOMER

6. MNXR63854_i, EC 2.4.2.29
   7-ammoniomethyl-7-deazaguanine + a guanine34 in tRNA ⇌ a 7-aminomethyl-7-deazaguanosine34 in tRNA + guanine  (intracellular)
   Genes: MetaCyc_GJAN_2215_MONOMER

7. MNXR62085_i, EC 2.4.2.29
   H(+) + queuine + a guanine34 in tRNA ⇌ guanine + queuosine at position 34 of a tRNA  (intracellular)
   Genes: MetaCyc_GJAN_2215_MONOMER

8. MNXR49556_i
   an epoxyqueuosine34 in tRNA ⇌ queuosine at position 34 of a tRNA  (intracellular)
   Genes: MetaCyc_GJAN_295_MONOMER

9. MNXR24172_i, EC 3.2.2.1
   H2O + guanosine ⇌ aldehydo-D-ribose + guanine  (intracellular)

10. MNXR20082_i, EC 3.2.2.7
   H2O + adenosine ⇌ adenine + aldehydo-D-ribose  (intracellular)

11. MNXR6175_i, EC 3.2.2.3
   H2O + uridine ⇌ uracil + aldehydo-D-ribose  (intracellular)

12. MNXR24255_i
   beta-D-ribose ⇌ aldehydo-D-ribose  (intracellular)

13. MNXR5507_i, EC 3.2.2.-
   H2O + cytidine ⇌ aldehydo-D-ribose + cytosine  (intracellular)

14. MNXR21667_i, EC 2.4.2.1
   5'-chloro-5'-deoxyadenosine + phosphate ⇌ 5-chloro-5-deoxyribose 1-phosphate + adenine  (intracellular)
   Genes: MetaCyc_GJAN_726_MONOMER or MetaCyc_GJAN_2262_MONOMER

15. MNXR21687_i, EC 2.4.2.1
   5'-deoxy-5'-fluoroadenosine + phosphate ⇌ 5-fluoro-5-deoxy-D-ribose-1-phosphate + adenine  (intracellular)
   Genes: MetaCyc_GJAN_726_MONOMER or MetaCyc_GJAN_2262_MONOMER

16. MNXR21688_i, EC 5.3.1.-
   5-fluoro-5-deoxy-D-ribose-1-phosphate ⇌ 5-fluoro-5-deoxy-d-ribulose-1-phosphate  (intracellular)
   Genes: MetaCyc_GJAN_1584_MONOMER

17. MNXR21689_i
   fluoroacetaldehyde + glycerone phosphate ⇌ 5-fluoro-5-deoxy-d-ribulose-1-phosphate  (intracellular)

18. S-adenosyl-L-methionine:fluoride adenosyltransferase (MNXR8095_i), EC 2.5.1.63
   5'-deoxy-5'-fluoroadenosine + L-methionine zwitterion ⇌ S-adenosyl-L-methionine + fluoride  (intracellular)
   Genes: MetaCyc_GJAN_1541_MONOMER

19. MNXR49860_i, EC 2.8.1.-
   H(+) + S-adenosyl-L-homocysteine + 5'-deoxyadenosine + L-methionine zwitterion + an unsulfurated sulfur acceptor + 2-methylthio-N-6-isopentyl adenosine-37 tRNA ⇌ 2 S-adenosyl-L-methionine + N-6-isopentyl adenosine-37 tRNA + S-sulfanyl-[acceptor]  (intracellular)
   Genes: MetaCyc_GJAN_827_MONOMER

20. MNXR49040_i, EC 2.8.1.6
   H(+) + biotin + 2 5'-deoxyadenosine + 2 L-methionine zwitterion + an unsulfurated sulfur acceptor ⇌ dethiobiotin(1-) + 2 S-adenosyl-L-methionine + S-sulfanyl-[acceptor]  (intracellular)
   Genes: MetaCyc_GJAN_110_MONOMER

21. MNXR49618_i
   an L-cysteine desulfurase + S-sulfanyl-[acceptor] ⇌ an [L-cysteine desulfurase]-S-sulfanyl-L-cysteine + a sulfur acceptor  (intracellular)
   Genes: MetaCyc_GJAN_1025_MONOMER or MetaCyc_GJAN_1290_MONOMER or MetaCyc_GJAN_2209_MONOMER or MetaCyc_GJAN_2722_MONOMER

22. MNXR22178_i, EC 2.8.1.11
   a carboxy-adenylated small subunit of molybdopterin synthase + an [L-cysteine desulfurase]-S-sulfanyl-L-cysteine ⇌ a thiocarboxylated small subunit of molybdopterin synthase + AMP + an L-cysteine desulfurase  (intracellular)

23. MNXR63500_i, EC 2.8.1.12
   2 a small subunit of molybdopterin synthase + molybdopterin(3-) ⇌ 2 a thiocarboxylated small subunit of molybdopterin synthase + precursor Z + H2O  (intracellular)
   Genes: MetaCyc_GJAN_1425_MONOMER

24. MNXR9544_i, EC 4.1.99.18
   diphosphate(3-) + precursor Z ⇌ GTP  (intracellular)
   Genes: MetaCyc_GJAN_678_MONOMER

25. MNXR24160_i, EC 2.8.1.7
   L-cysteine zwitterion + an L-cysteine desulfurase ⇌ L-alanine zwitterion + an [L-cysteine desulfurase]-S-sulfanyl-L-cysteine  (intracellular)
   Genes: MetaCyc_GJAN_1025_MONOMER or MetaCyc_GJAN_1290_MONOMER or MetaCyc_GJAN_2209_MONOMER or MetaCyc_GJAN_2722_MONOMER

26. MNXR22265_i
   AMP + an L-cysteine desulfurase + a thiocarboxy-adenylated-[ThiS-Protein] ⇌ an [L-cysteine desulfurase]-S-sulfanyl-L-cysteine + a carboxy-adenylated-[ThiS sulfur-carrier protein]  (intracellular)

27. MNXR24016_i
   a ThiI sulfur-carrier protein + AMP + a thiocarboxy-adenylated-[ThiS-Protein] ⇌ a [ThiI sulfur-carrier protein]-S-sulfanylcysteine + a carboxy-adenylated-[ThiS sulfur-carrier protein]  (intracellular)

28. MNXR49832_i, EC 2.8.1.7
   L-cysteine zwitterion + a [ThiI sulfur-carrier protein]-L-cysteine ⇌ a [ThiI sulfur-carrier protein]-S-sulfanylcysteine + L-alanine zwitterion  (intracellular)
   Genes: MetaCyc_GJAN_1025_MONOMER or MetaCyc_GJAN_1290_MONOMER or MetaCyc_GJAN_2209_MONOMER or MetaCyc_GJAN_2722_MONOMER

29. MNXR37414_i, EC 2.3.1.47
   H(+) + a pimelyl-[acp] + L-alanine zwitterion ⇌ 8-amino-7-oxononanoic acid zwitterion + CO(2) + holo-[acyl-carrier protein]  (intracellular)
   Genes: MetaCyc_GJAN_109_MONOMER

30. MNXR37887_i, EC 3.1.2.14
   H2O + a palmitoyl-[acp] ⇌ H(+) + palmitate + holo-[acyl-carrier protein]  (intracellular)

31. MNXR63775_i, EC 3.1.2.14
   H2O + a stearoyl-[acp] ⇌ H(+) + stearate + holo-[acyl-carrier protein]  (intracellular)

32. MNXR63417_i, EC 3.1.2.14
   H2O + acyl-[acyl-carrier protein] ⇌ fatty acid anion + holo-[acyl-carrier protein]  (intracellular)
   Genes: MetaCyc_GJAN_853_MONOMER

33. Monocarboxylic acid amide amidohydrolase (MNXR35946_i), EC 3.5.1.4
   H2O + monocarboxylic acid amide ⇌ H(+) + NH4(+) + fatty acid anion  (intracellular)
   Genes: MetaCyc_GJAN_686_MONOMER or MetaCyc_GJAN_1037_MONOMER

34. aldehyde:NADP+ oxidoreductase (MNXR7114_i), EC 1.2.1.4, 1.2.1.5
   H2O + aldehyde + NADP(+) ⇌ 2 H(+) + NADPH + fatty acid anion  (intracellular)
   Genes: MetaCyc_GJAN_507_MONOMER or MetaCyc_GJAN_1380_MONOMER or MetaCyc_GJAN_2103_MONOMER

35. MNXR63220_i, EC 1.2.1.3
   H2O + fatty aldehyde + NAD(+) ⇌ H(+) + NADH(2-) + fatty acid anion  (intracellular)
   Genes: MetaCyc_GJAN_1267_MONOMER

36. Carboxylic-ester hydrolase (MNXR59173_i), EC 3.1.1.1
   H(+) + fatty acid anion + a primary alcohol ⇌ carboxylic ester + H2O  (intracellular)
   Genes: MetaCyc_GJAN_2713_MONOMER

37. Acyl phosphate phosphohydrolase (MNXR6741_i), EC 3.6.1.7
   H(+) + fatty acid anion + phosphate ⇌ acyl monophosphate + H2O  (intracellular)
   Genes: MetaCyc_GJAN_1805_MONOMER or MetaCyc_GJAN_2658_MONOMER

38. pyruvate:NAD+ 2-oxidoreductase (CoA-acetylating) (MNXR4132_i), EC 1.2.1.-, 1.2.1.51, 1.2.4.1, 1.8.1.4, 2.3.1.12
   CoA + pyruvate + NAD(+) ⇌ NADH(2-) + CO(2) + acetyl-CoA(4-)  (intracellular)
   Genes: Rhom172_0892 or Rhom172_1451 or Rhom172_1452 or Rhom172_1453 or Rhom172_2599 or Rhom172_2600 or Rhom172_2601 or MetaCyc_GJAN_915_MONOMER

39. Acetyl-CoA:carbon-dioxide ligase (ADP-forming) (MNXR48676_i), EC 6.4.1.2
   acetyl-CoA(4-) + Carboxybiotin-carboxyl-carrier protein ⇌ malonyl-CoA(5-) + Holo-[carboxylase]  (intracellular)
   Genes: Rhom172_0202 or Rhom172_2208 or Rhom172_2209 or Rhom172_2258

40. biotin-carboxyl-carrier-protein:carbon-dioxide ligase (ADP-forming) (MNXR48675_i), EC 6.3.4.14
   ATP + bicarbonate + Holo-[carboxylase] ⇌ Carboxybiotin-carboxyl-carrier protein + ADP + phosphate  (intracellular)
   Genes: Rhom172_2208 or Rhom172_0202 or Rhom172_2209 or Rhom172_2258

41. Tetrahydrosarcinapterin + Acetyl-CoA <=> 5-Methyl-H4SPT + CoA + CO (R10219_i), EC 2.3.1.-
   5,6,7,8-tetrahydrosarcinapterin + acetyl-CoA(4-) ⇌ 5-methyltetrahydrosarcinapterin(4-) + CoA + carbon monoxide(1+)  (intracellular)
   Genes: Rhom172_0532 or Rhom172_0534 or Rhom172_2783 or Rhom172_2784 or Rhom172_2785

42. MNXR24111_i, EC 2.3.1.12
   CoA + a [pyruvate dehydrogenase E2 protein] N6-S-acetyldihydrolipoyl-L-lysine ⇌ a [pyruvate dehydrogenase E2 protein] N6-dihydrolipoyl-L-lysine + acetyl-CoA(4-)  (intracellular)

43. MNXR24110_i, EC 1.8.1.4
   H(+) + NADH(2-) + a [pyruvate dehydrogenase E2 protein] N6-lipoyl-L-lysine ⇌ a [pyruvate dehydrogenase E2 protein] N6-dihydrolipoyl-L-lysine + NAD(+)  (intracellular)
   Genes: MetaCyc_GJAN_915_MONOMER

44. 2-Oxoglutarate dehydrogenase complex (MNXR595_i), EC 1.2.1.52, 1.2.4.2, 1.8.1.4, 2.3.1.61
   CoA + 2-oxoglutarate + NAD(+) ⇌ NADH(2-) + CO(2) + succinyl-CoA(5-)  (intracellular)
   Genes: Rhom172_0326 or Rhom172_0327 or Rhom172_0892 or Rhom172_2369 or Rhom172_2410

45. 3-methyl-2-oxobutanoate:[dihydrolipoyllysine-residue (2-methylpropanoyl)transferase] lipoyllysine 2-oxidoreductase (decarboxylating, acceptor-2-methylpropanoylating) (MNXR48459_i), EC 1.2.4.4
   H(+) + 3-methyl-2-oxobutanoate + Enzyme N6-(lipoyl)lysine ⇌ CO(2) + [Dihydrolipoyllysine-residue (2-methylpropanoyl)transferase] S-(2-methylpropanoyl)dihydrolipoyllysine  (intracellular)
   Genes: Rhom172_1243 or Rhom172_1544 or Rhom172_1875

46. (S)-3-Methyl-2-oxopentanoate:[dihydrolipoyllysine-residue (2-methylpropanoyl)transferase] lipoyllysine 2-oxidoreductase (decarboxylating, acceptor-2-methylpropanoylating) (MNXR48658_i), EC 1.2.4.4
   H(+) + (S)-3-methyl-2-oxovalerate + Enzyme N6-(lipoyl)lysine ⇌ CO(2) + [Dihydrolipoyllysine-residue (2-methylpropanoyl)transferase] S-(2-methylbutanoyl)dihydrolipoyllysine  (intracellular)
   Genes: Rhom172_1243 or Rhom172_1544 or Rhom172_1875

47. 4-methyl-2-oxopentanoate:[dihydrolipoyllysine-residue (2-methylpropanoyl)transferase] lipoyllysine 2-oxidoreductase (decarboxylating, acceptor-2-methylpropanoylating) (MNXR48460_i), EC 1.2.4.4
   H(+) + 4-methyl-2-oxopentanoate + Enzyme N6-(lipoyl)lysine ⇌ CO(2) + [Dihydrolipoyllysine-residue (2-methylpropanoyl)transferase] S-(3-methylbutanoyl)dihydrolipoyllysine  (intracellular)
   Genes: Rhom172_1243 or Rhom172_1544 or Rhom172_1875

48. 2-oxoglutarate:[dihydrolipoyllysine-residue succinyltransferase]-lipoyllysine 2-oxidoreductase (decarboxylating, acceptor-succinylating) (MNXR48458_i), EC 1.2.4.2
   2 H(+) + 2-oxoglutarate + Enzyme N6-(lipoyl)lysine ⇌ CO(2) + [Dihydrolipoyllysine-residue succinyltransferase] S-succinyldihydrolipoyllysine  (intracellular)
   Genes: Rhom172_0326 or Rhom172_0327 or Rhom172_0892 or Rhom172_2369 or Rhom172_2410

49. RXN-13158.c (MNXR5662_i), EC 1.1.1.85
   NAD(+) + (2R,3S)-3-isopropylmalate(2-) ⇌ NADH(2-) + CO(2) + 4-methyl-2-oxopentanoate  (intracellular)
   Genes: Rhom172_2142 or MetaCyc_GJAN_2184_MONOMER

50. MNXR61998_i, EC 1.2.4.4
   H(+) + 4-methyl-2-oxopentanoate + an [apo BCAA dehydrogenase E2 protein] N6-lipoyl-L-lysine ⇌ a [apo BCAA dehydrogenase E2 protein] N6-S-[3-methylbutanoyl]dihydrolipoyl-L-lysine + CO(2)  (intracellular)

51. MNXR61993_i, EC 2.3.1.168
   a [apo BCAA dehydrogenase E2 protein] N6-S-[3-methylbutanoyl]dihydrolipoyl-L-lysine + CoA ⇌ an [apo BCAA dehydrogenase E2 protein] N6-dihydrolipoyl-L-lysine + isovaleryl-CoA  (intracellular)

52. MNXR22918_i, EC 1.8.1.4
   H(+) + NADH(2-) + an [apo BCAA dehydrogenase E2 protein] N6-lipoyl-L-lysine ⇌ an [apo BCAA dehydrogenase E2 protein] N6-dihydrolipoyl-L-lysine + NAD(+)  (intracellular)
   Genes: MetaCyc_GJAN_915_MONOMER

53. MNXR37192_i, EC 2.3.1.168
   2-methylbutanoyl-CoA + an [apo BCAA dehydrogenase E2 protein] N6-dihydrolipoyl-L-lysine ⇌ [lipoamide acyltransferase] N6-S-[2-methylbutanoyl]dihydrolipoyl-L-lysine + CoA  (intracellular)

54. MNXR20554_i, EC 1.2.4.4
   (S)-3-methyl-2-oxovalerate + an [apo BCAA dehydrogenase E2 protein] N6-lipoyl-L-lysine ⇌ [lipoamide acyltransferase] N6-S-[2-methylbutanoyl]dihydrolipoyl-L-lysine + CO(2)  (intracellular)

55. MNXR62641_i, EC 2.5.1.3
   2 H(+) + 2-Methyl-4-amino-5-hydroxymethylpyrimidine diphosphate + (R,Z)- 2-(2-carboxy-4-methylthiazol-5(2H)-ylidene)ethyl phosphate ⇌ diphosphate(3-) + CO(2) + thiamine(1+) monophosphate(2-)  (intracellular)
   Genes: MetaCyc_GJAN_795_MONOMER or MetaCyc_GJAN_1103_MONOMER

56. MNXR62640_i, EC 2.5.1.3
   2 H(+) + 2-Methyl-4-amino-5-hydroxymethylpyrimidine diphosphate + 2-(2-carboxy-4-methylthiazol-5-yl)ethyl phosphate ⇌ diphosphate(3-) + CO(2) + thiamine(1+) monophosphate(2-)  (intracellular)
   Genes: MetaCyc_GJAN_795_MONOMER or MetaCyc_GJAN_1103_MONOMER

57. R09094 (MNXR55423_i)
   H(+) + formate ⇌ CO(2) + H2  (intracellular)
   Genes: MetaCyc_GJAN_426_MONOMER

58. R03758 (MNXR731_i), EC 1.1.1.103
   2 H(+) + L-2-amino-3-oxobutanoate ⇌ ammonioacetone + CO(2)  (intracellular)

59. MNXR62231_i
   2-Hydroxymuconate semialdehyde + CO(2) ⇌ H(+) + H(+) + 2-hydroxy-5-carboxymuconate-6-semialdehyde  (intracellular)

60. MNXR21085_i
   H(+) + 2-hydroxy-5-carboxymuconate-6-semialdehyde ⇌ 3,4-dihydroxybenzoate + dioxygen  (intracellular)

61. R09996 (MNXR21517_i)
   dioxygen + dinitrogen ⇌ 2 nitric oxide  (intracellular)

62. MNXR62051_i, EC 1.7.2.1
   H2O + nitric oxide + ferricytochrome c ⇌ 2 H(+) + nitrite + a reduced c-type cytochrome  (intracellular)
   Genes: MetaCyc_GJAN_1642_MONOMER

63. MNXR63083_i, EC 1.7.2.-
   3 H(+) + a reduced c-type cytochrome + nitric oxide ⇌ ferricytochrome c + hydroxylamine  (intracellular)

64. MNXR62554_i, EC 1.7.2.4
   H2O + 2 ferricytochrome c + dinitrogen ⇌ 2 H(+) + 2 a reduced c-type cytochrome + dinitrogen oxide  (intracellular)
   Genes: MetaCyc_GJAN_875_MONOMER

65. MNXR62050_i, EC 1.7.2.5
   H2O + 2 ferricytochrome c + dinitrogen oxide ⇌ 2 H(+) + 2 a reduced c-type cytochrome + 2 nitric oxide  (intracellular)

66. MNXR61920_i, EC 1.1.2.4
   2 H(+) + 2 a reduced c-type cytochrome + pyruvate ⇌ 2 ferricytochrome c + (R)-lactate  (intracellular)
   Genes: MetaCyc_GJAN_761_MONOMER

67. MNXR61449_i, EC 1.10.2.2
   2 a reduced c-type cytochrome + L-glutamine residue ⇌ an ubiquinol + 2 ferricytochrome c  (intracellular)

68. MNXR62271_i, EC 1.1.5.5
   ethanol + L-glutamine residue ⇌ an ubiquinol + acetaldehyde  (intracellular)
   Genes: MetaCyc_GJAN_2232_MONOMER

69. MNXR63940_i, EC 1.7.99.4
   nitrite + H2O + L-glutamine residue ⇌ an ubiquinol + nitrate  (intracellular)
   Genes: MetaCyc_GJAN_426_MONOMER or MetaCyc_GJAN_1636_MONOMER

70. MNXR63900_i, EC 1.1.5.3
   L-glutamine residue + sn-glycerol 3-phosphate(2-) ⇌ an ubiquinol + glycerone phosphate  (intracellular)

71. MNXR61470_i, EC 1.5.5.1
   a reduced electron-transfer flavoprotein + L-glutamine residue ⇌ an ubiquinol + an oxidized electron-transfer flavoprotein  (intracellular)
   Genes: MetaCyc_GJAN_1529_MONOMER

72. MNXR64189_i, EC 1.3.5.1
   succinate(2-) + L-glutamine residue ⇌ an ubiquinol + fumarate(2-)  (intracellular)
   Genes: MetaCyc_GJAN_201_MONOMER or MetaCyc_GJAN_203_MONOMER

73. MNXR62045_i, EC 1.6.5.3
   5 H(+) + NADH(2-) + L-glutamine residue ⇌ 4 H(+) + an ubiquinol + NAD(+)  (intracellular)
   Genes: MetaCyc_GJAN_1321_MONOMER or MetaCyc_GJAN_1322_MONOMER or MetaCyc_GJAN_2654_MONOMER or MetaCyc_GJAN_2728_MONOMER

74. MNXR63912_i, EC 1.6.5.3, 1.6.5.9
   H(+) + NADH(2-) + L-glutamine residue ⇌ an ubiquinol + NAD(+)  (intracellular)
   Genes: MetaCyc_GJAN_1321_MONOMER

75. MNXR63948_i, EC 1.3.5.2, 1.3.99.11
   (S)-dihydroorotate + L-glutamine residue ⇌ an ubiquinol + orotate  (intracellular)
   Genes: MetaCyc_GJAN_2298_MONOMER

76. L-Histidinol:NAD+ oxidoreductase (MNXR2968_i), EC 1.1.1.23
   3 H(+) + 2 NADH(2-) + L-histidine zwitterion ⇌ L-histidinol(1+) + H2O + 2 NAD(+)  (intracellular)
   Genes: Rhom172_2217 or MetaCyc_GJAN_2260_MONOMER

77. MNXR62610_i, EC 1.1.1.35
   H(+) + NADH(2-) + 3-oxodecanoyl-CoA ⇌ (S)-3-hydroxydecanoyl-CoA + NAD(+)  (intracellular)
   Genes: MetaCyc_GJAN_1108_MONOMER

78. MNXR61444_i, EC 1.1.1.211, 1.1.1.35
   H(+) + NADH(2-) + 3-oxo-fatty acyl-CoA(4-) ⇌ a (3S)-3-hydroxyacyl-CoA + NAD(+)  (intracellular)
   Genes: MetaCyc_GJAN_1108_MONOMER

79. MNXR20609_i, EC 5.1.2.3
   a (3R)-3-hydroxyacyl-CoA ⇌ a (3S)-3-hydroxyacyl-CoA  (intracellular)
   Genes: MetaCyc_GJAN_1562_MONOMER

80. MNXR20333_i, EC 4.2.1.17, 4.2.1.74
   H2O + a trans-2-enoyl-CoA ⇌ a (3S)-3-hydroxyacyl-CoA  (intracellular)
   Genes: MetaCyc_GJAN_687_MONOMER or MetaCyc_GJAN_1343_MONOMER or MetaCyc_GJAN_97_MONOMER or MetaCyc_GJAN_1273_MONOMER

81. MNXR21032_i, EC 1.1.1.1
   H(+) + NADH(2-) + (5-hydroxyindol-3-yl)acetaldehyde ⇌ NAD(+) + 5-hydroxytryptophol  (intracellular)
   Genes: MetaCyc_GJAN_2232_MONOMER

82. NADH:acceptor oxidoreductase (MNXR56309_i), EC 1.6.99.3, 1.6.99.5
   H(+) + NADH(2-) + an oxidized electron acceptor ⇌ AH2 + NAD(+)  (intracellular)
   Genes: MetaCyc_GJAN_730_MONOMER or MetaCyc_GJAN_732_MONOMER or MetaCyc_GJAN_736_MONOMER or MetaCyc_GJAN_737_MONOMER or MetaCyc_GJAN_739_MONOMER or MetaCyc_GJAN_839_MONOMER or MetaCyc_GJAN_1323_MONOMER or MetaCyc_GJAN_1324_MONOMER or MetaCyc_GJAN_1327_MONOMER or MetaCyc_GJAN_2696_MONOMER

83. succinate:acceptor oxidoreductase (MNXR56677_i), EC 1.3.99.1
   AH2 + fumarate(2-) ⇌ succinate(2-) + an oxidized electron acceptor  (intracellular)
   Genes: Rhom172_0191 or Rhom172_0192 or Rhom172_0193 or Rhom172_0194 or MetaCyc_GJAN_1538_MONOMER or MetaCyc_GJAN_204_MONOMER

84. MNXR63676_i
   AH2 + benzoylsuccinyl-CoA ⇌ 2-carboxymethyl-3-hydroxyphenylpropionyl-CoA + an oxidized electron acceptor  (intracellular)
   Genes: MetaCyc_GJAN_1108_MONOMER

85. D-amino-acid:(acceptor) oxidoreductase (deaminating) (MNXR60369_i), EC 1.4.99.1
   H2O + a D-amino acid + an oxidized electron acceptor ⇌ H(+) + NH4(+) + AH2 + a 2-oxocarboxylate  (intracellular)
   Genes: MetaCyc_GJAN_511_MONOMER

86. L-sorbose:acceptor 1-oxidoreductase (MNXR61183_i), EC 1.1.99.32
   AH2 + L-xylo-hexos-2-ulose ⇌ L-sorbopyranose + an oxidized electron acceptor  (intracellular)

87. D-Sorbitol:(acceptor) 1-oxidoreductase (MNXR59278_i), EC 1.1.99.21
   AH2 + L-sorbopyranose ⇌ D-glucitol + an oxidized electron acceptor  (intracellular)

88. MNXR63686_i, EC 1.1.1.-
   H(+) + 2-dehydro-L-idonate + AH2 ⇌ L-sorbosone 2,6-lactone + H2O + an oxidized electron acceptor  (intracellular)
   Genes: MetaCyc_GJAN_523_MONOMER

89. MNXR63616_i
   L-xylo-hexos-2-ulose ⇌ L-sorbosone 2,6-lactone  (intracellular)

90. MNXR63618_i
   H(+) + ascorbate + AH2 ⇌ L-sorbosone 1,4-lactone + an oxidized electron acceptor  (intracellular)
   Genes: MetaCyc_GJAN_523_MONOMER

91. MNXR63617_i
   L-xylo-hexos-2-ulose ⇌ L-sorbosone 1,4-lactone  (intracellular)

92. MNXR62680_i, EC 1.3.99.-
   AH2 + (2E)-3-[(3aS,4S,5R,7aS)-5-hydroxy-7a-methyl-1-oxo-octahydro-1H-inden-4-yl]prop-2-enoyl-CoA ⇌ 5-hydroxy-3-[(3aS,4S,5R,7aS)-7a-methyl-1,5-dioxo-octahydro-1H-inden-4-yl]propanoyl-CoA + an oxidized electron acceptor  (intracellular)

93. MNXR22342_i, EC 1.1.1.145
   H(+) + NADPH + 3-[(3aS,4S,7aS)-7a-methyl-1,5-dioxo-octahydro-1H-inden-4-yl]propanoyl-CoA ⇌ 5-hydroxy-3-[(3aS,4S,5R,7aS)-7a-methyl-1,5-dioxo-octahydro-1H-inden-4-yl]propanoyl-CoA + NADP(+)  (intracellular)

94. MNXR64011_i, EC 1.1.1.100
   H(+) + a cis,cis-delta13,31-3-oxo-C50:2-[acp] + NADPH ⇌ a cis,cis-delta13,31-3-hydroxy C50:2-[acp] + NADP(+)  (intracellular)
   Genes: MetaCyc_GJAN_2867_MONOMER or MetaCyc_GJAN_186_MONOMER or MetaCyc_GJAN_754_MONOMER or MetaCyc_GJAN_852_MONOMER or MetaCyc_GJAN_854_MONOMER or MetaCyc_GJAN_1554_MONOMER or MetaCyc_GJAN_1623_MONOMER or MetaCyc_GJAN_2108_MONOMER or MetaCyc_GJAN_2497_MONOMER or MetaCyc_GJAN_2675_MONOMER or MetaCyc_GJAN_2705_MONOMER

95. MNXR24442_i, EC 1.1.1.100
   NADPH + a 3-oxo-behenoyl-[acp] ⇌ NADP(+) + a (R)-3-hydroxybehenoyl-[acp]  (intracellular)
   Genes: MetaCyc_GJAN_2867_MONOMER or MetaCyc_GJAN_186_MONOMER or MetaCyc_GJAN_754_MONOMER or MetaCyc_GJAN_852_MONOMER or MetaCyc_GJAN_854_MONOMER or MetaCyc_GJAN_1554_MONOMER or MetaCyc_GJAN_1623_MONOMER or MetaCyc_GJAN_2108_MONOMER or MetaCyc_GJAN_2497_MONOMER or MetaCyc_GJAN_2675_MONOMER or MetaCyc_GJAN_2705_MONOMER

96. MNXR23868_i, EC 1.1.1.100
   H(+) + NADPH + a 3-oxo-octanoyl-[acp] ⇌ a (R)-3-hydroxyoctanoyl-[acp] + NADP(+)  (intracellular)
   Genes: MetaCyc_GJAN_2867_MONOMER

97. MNXR20007_i, EC 4.2.1.59
   H2O + a trans oct-2-enoyl-[acp] ⇌ a (R)-3-hydroxyoctanoyl-[acp]  (intracellular)

98. MNXR64037_i, EC 1.1.1.100
   H(+) + a cis,cis-delta9,21-3-oxo-C40:2-[acp] + NADPH ⇌ a cis,cis-delta9,21-3-hydroxyC40:2-[acp] + NADP(+)  (intracellular)
   Genes: MetaCyc_GJAN_2867_MONOMER or MetaCyc_GJAN_186_MONOMER or MetaCyc_GJAN_754_MONOMER or MetaCyc_GJAN_852_MONOMER or MetaCyc_GJAN_854_MONOMER or MetaCyc_GJAN_1554_MONOMER or MetaCyc_GJAN_1623_MONOMER or MetaCyc_GJAN_2108_MONOMER or MetaCyc_GJAN_2497_MONOMER or MetaCyc_GJAN_2675_MONOMER or MetaCyc_GJAN_2705_MONOMER

99. MNXR23871_i, EC 1.1.1.100
   H(+) + NADPH + a 3-oxo-decanoyl-[acp] ⇌ NADP(+) + an (R)-3-hydroxydecanoyl-[acp]  (intracellular)
   Genes: MetaCyc_GJAN_2867_MONOMER

100. MNXR20342_i, EC 4.2.1.59
   H2O + a trans-Δ2-decenoyl-[acp] ⇌ an (R)-3-hydroxydecanoyl-[acp]  (intracellular)

101. MNXR64025_i, EC 1.1.1.100
   H(+) + a cis,cis-delta17,35-3-oxo-C54:2-[acp] + NADPH ⇌ a cis,cis-delta17,35-3-hydroxyC54:2-[acp] + NADP(+)  (intracellular)
   Genes: MetaCyc_GJAN_2867_MONOMER or MetaCyc_GJAN_186_MONOMER or MetaCyc_GJAN_754_MONOMER or MetaCyc_GJAN_852_MONOMER or MetaCyc_GJAN_854_MONOMER or MetaCyc_GJAN_1554_MONOMER or MetaCyc_GJAN_1623_MONOMER or MetaCyc_GJAN_2108_MONOMER or MetaCyc_GJAN_2497_MONOMER or MetaCyc_GJAN_2675_MONOMER or MetaCyc_GJAN_2705_MONOMER

102. MNXR64058_i, EC 1.1.1.100
   H(+) + a cis,cis-delta5,17-3-oxo-C36:2-[acp] + NADPH ⇌ a cis,cis-delta5,17-3-hydroxyC36:2[acp] + NADP(+)  (intracellular)
   Genes: MetaCyc_GJAN_2867_MONOMER or MetaCyc_GJAN_186_MONOMER or MetaCyc_GJAN_754_MONOMER or MetaCyc_GJAN_852_MONOMER or MetaCyc_GJAN_854_MONOMER or MetaCyc_GJAN_1554_MONOMER or MetaCyc_GJAN_1623_MONOMER or MetaCyc_GJAN_2108_MONOMER or MetaCyc_GJAN_2497_MONOMER or MetaCyc_GJAN_2675_MONOMER or MetaCyc_GJAN_2705_MONOMER

103. MNXR23874_i, EC 1.1.1.100
   H(+) + NADPH + a 3-oxo-dodecanoyl-[acp] ⇌ a (R)-3-hydroxydodecanoyl-[acp] + NADP(+)  (intracellular)
   Genes: MetaCyc_GJAN_2867_MONOMER

104. MNXR23875_i, EC 4.2.1.59
   H2O + a trans dodec-2-enoyl-[acp] ⇌ a (R)-3-hydroxydodecanoyl-[acp]  (intracellular)

105. MNXR64075_i, EC 1.1.1.100
   H(+) + a cis,cis-delta11,23-3-oxo-C42:2-[acp] + NADPH ⇌ a cis,cis-delta11,23-3-hydroxyC42:2-[acp] + NADP(+)  (intracellular)
   Genes: MetaCyc_GJAN_2867_MONOMER or MetaCyc_GJAN_186_MONOMER or MetaCyc_GJAN_754_MONOMER or MetaCyc_GJAN_852_MONOMER or MetaCyc_GJAN_854_MONOMER or MetaCyc_GJAN_1554_MONOMER or MetaCyc_GJAN_1623_MONOMER or MetaCyc_GJAN_2108_MONOMER or MetaCyc_GJAN_2497_MONOMER or MetaCyc_GJAN_2675_MONOMER or MetaCyc_GJAN_2705_MONOMER

106. MNXR20331_i, EC 1.3.1.10
   H(+) + a trans-2-enoyl-[acyl-carrier protein] + NADPH ⇌ NADP(+) + a 2,3,4-saturated fatty acyl-[acp]  (intracellular)

107. MNXR20330_i, EC 1.3.1.9
   H(+) + NADH(2-) + a trans-2-enoyl-[acyl-carrier protein] ⇌ a 2,3,4-saturated fatty acyl-[acp] + NAD(+)  (intracellular)
   Genes: MetaCyc_GJAN_398_MONOMER

108. MNXR36837_i, EC 2.3.1.41
   CO(2) + a 3-oxoacyl-[acp] + holo-[acyl-carrier protein] ⇌ a 2,3,4-saturated fatty acyl-[acp] + a malonyl-[acp]  (intracellular)
   Genes: MetaCyc_GJAN_2869_MONOMER

109. MNXR63931_i, EC 2.3.1.51
   a 1,2-diacylglycerol-3-phosphate + holo-[acyl-carrier protein] ⇌ 1-acyl-sn-glycerol 3-phosphate + a 2,3,4-saturated fatty acyl-[acp]  (intracellular)

110. acyl-ACP:1-acyl-sn-glycerol-3-phosphate 2-O-acyltransferase (MNXR61131_i), EC 2.3.1.51
   a 1,2-diacylglycerol-3-phosphate + holo-[acyl-carrier protein] ⇌ 1-acyl-sn-glycerol 3-phosphate + acyl-[acyl-carrier protein]  (intracellular)
   Genes: MetaCyc_GJAN_578_MONOMER

111. acyl-ACP:sn-glycerol-3-phosphate 1-O-acyltransferase (MNXR61130_i), EC 2.3.1.15
   sn-glycerol 3-phosphate(2-) + acyl-[acyl-carrier protein] ⇌ 1-acyl-sn-glycerol 3-phosphate + holo-[acyl-carrier protein]  (intracellular)
   Genes: MetaCyc_GJAN_1346_MONOMER

112. MNXR36854_i, EC 3.1.2.14
   H2O + an oleoyl-[acp] ⇌ oleate + holo-[acyl-carrier protein]  (intracellular)

113. MNXR37884_i, EC 2.3.1.41
   CO(2) + a 3-oxo-myristoyl-[acp] + holo-[acyl-carrier protein] ⇌ a dodecanoyl-[acp] + a malonyl-[acp]  (intracellular)
   Genes: MetaCyc_GJAN_2869_MONOMER

114. MNXR37881_i, EC 2.3.1.41
   CO(2) + a 3-oxo-octanoyl-[acp] + holo-[acyl-carrier protein] ⇌ a malonyl-[acp] + a hexanoyl-[acp]  (intracellular)
   Genes: MetaCyc_GJAN_2869_MONOMER

115. MNXR24531_i, EC 2.3.1.41
   CoA + CO(2) + a 3-oxo-behenoyl-[acp] ⇌ icosanoyl-CoA(4-) + a malonyl-[acp]  (intracellular)
   Genes: MetaCyc_GJAN_2869_MONOMER

116. MNXR37882_i, EC 2.3.1.41
   CO(2) + a 3-oxo-decanoyl-[acp] + holo-[acyl-carrier protein] ⇌ an octanoyl-[acp] + a malonyl-[acp]  (intracellular)
   Genes: MetaCyc_GJAN_2869_MONOMER

117. MNXR23950_i, EC 1.3.1.9
   H(+) + NADH(2-) + a trans oct-2-enoyl-[acp] ⇌ an octanoyl-[acp] + NAD(+)  (intracellular)
   Genes: MetaCyc_GJAN_398_MONOMER

118. MNXR63794_i, EC 2.3.1.41
   H(+) + an octanoyl-[acp] + malonyl-CoA ⇌ CoA + CO(2) + a 3-oxo-decanoyl-[acp]  (intracellular)
   Genes: MetaCyc_GJAN_2869_MONOMER

119. MNXR61625_i
   CoA + 2-oxoglutarate + NAD(+) ⇌ NADH(2-) + CO(2) + succinyl-CoA  (intracellular)
   Genes: MetaCyc_GJAN_915_MONOMER

120. MNXR64155_i, EC 2.8.3.5
   acetoacetate + succinyl-CoA ⇌ succinate(2-) + acetoacetyl-CoA  (intracellular)

121. MNXR61851_i, EC 2.3.1.9
   CoA + acetoacetyl-CoA ⇌ 2 acetyl-CoA(4-)  (intracellular)
   Genes: MetaCyc_GJAN_1630_MONOMER

122. MNXR62625_i, EC 2.3.1.9
   CoA + β-ketovaleryl-CoA ⇌ acetyl-CoA(4-) + propanoyl-CoA  (intracellular)
   Genes: MetaCyc_GJAN_1630_MONOMER

123. MNXR62028_i, EC 2.3.1.9
   CoA + 2-methylacetoacetyl-CoA(4-) ⇌ acetyl-CoA(4-) + propanoyl-CoA  (intracellular)
   Genes: MetaCyc_GJAN_1630_MONOMER

124. MNXR62077_i, EC 6.2.1.17
   diphosphate(3-) + AMP + propanoyl-CoA ⇌ CoA + ATP + propionate  (intracellular)
   Genes: MetaCyc_GJAN_1592_MONOMER

125. MNXR62082_i, EC 2.3.1.-
   phosphate + propanoyl-CoA ⇌ CoA + propanoyl phosphate  (intracellular)
   Genes: MetaCyc_GJAN_2870_MONOMER

126. MNXR62675_i, EC 1.2.1.-
   H(+) + NADH(2-) + propanoyl-CoA ⇌ CoA + NAD(+) + propanal  (intracellular)

127. fluoroacetaldehyde:NAD+ oxidoreductase (MNXR8037_i), EC 1.2.1.69
   H2O + fluoroacetaldehyde + NAD(+) ⇌ 2 H(+) + NADH(2-) + fluoroacetate  (intracellular)

128. Dihydrolipoamide:NAD+ oxidoreductase (MNXR55548_i), EC 1.8.1.4
   H(+) + NADH(2-) + lipoamide ⇌ (R)-dihydrolipoamide + NAD(+)  (intracellular)
   Genes: MetaCyc_GJAN_915_MONOMER

129. MNXR23948_i, EC 1.3.1.9
   H(+) + NADH(2-) + a crotonyl-[acp] ⇌ a butyryl-[acp] + NAD(+)  (intracellular)
   Genes: MetaCyc_GJAN_398_MONOMER

130. MNXR63792_i, EC 2.3.1.41
   H(+) + a butyryl-[acp] + malonyl-CoA ⇌ CoA + CO(2) + a 3-oxo-hexanoyl-[acp]  (intracellular)
   Genes: MetaCyc_GJAN_2869_MONOMER

131. MNXR37880_i, EC 2.3.1.41
   CO(2) + a 3-oxo-hexanoyl-[acp] + holo-[acyl-carrier protein] ⇌ a butyryl-[acp] + a malonyl-[acp]  (intracellular)
   Genes: MetaCyc_GJAN_2869_MONOMER

132. MNXR37883_i, EC 2.3.1.41
   CO(2) + a 3-oxo-dodecanoyl-[acp] + holo-[acyl-carrier protein] ⇌ a decanoyl-[acp] + a malonyl-[acp]  (intracellular)
   Genes: MetaCyc_GJAN_2869_MONOMER

133. MNXR23951_i, EC 1.3.1.9
   H(+) + NADH(2-) + a trans-Δ2-decenoyl-[acp] ⇌ a decanoyl-[acp] + NAD(+)  (intracellular)
   Genes: MetaCyc_GJAN_398_MONOMER

134. MNXR63795_i, EC 2.3.1.41
   H(+) + a decanoyl-[acp] + malonyl-CoA ⇌ CoA + CO(2) + a 3-oxo-dodecanoyl-[acp]  (intracellular)
   Genes: MetaCyc_GJAN_2869_MONOMER

135. MNXR61480_i, EC 1.2.7.3
   CO(2) + 2 reduced ferredoxin + succinyl-CoA ⇌ CoA + 2 oxidized ferredoxin + 2-oxoglutarate  (intracellular)
   Genes: MetaCyc_GJAN_339_MONOMER or MetaCyc_GJAN_340_MONOMER

136. L-Lysine:2-oxoglutarate 6-aminotransferase (MNXR33709_i), EC 2.6.1.36
   2-oxoglutarate + L-lysinium(1+) ⇌ allysine zwitterion + L-glutamate  (intracellular)
   Genes: Rhom172_0680 or MetaCyc_GJAN_697_MONOMER

137. MNXR63614_i, EC 6.3.5.11
   2 H2O + 2 ATP + 2 L-glutamine zwitterion + cobyrinate ⇌ 3 H(+) + 2 ADP + 2 L-glutamate + 2 phosphate + cob(II)yrinic acid a,c diamide(4-)  (intracellular)
   Genes: MetaCyc_GJAN_461_MONOMER or MetaCyc_GJAN_1599_MONOMER or MetaCyc_GJAN_2165_MONOMER

138. MNXR61765_i, EC 3.4.17.21
   H2O + a peptide ⇌ a peptide + L-glutamate  (intracellular)
   Genes: MetaCyc_GJAN_800_MONOMER

139. L-glutamate:ferredoxin oxidoreductase (deaminating) (MNXR61343_i), EC 1.4.7.1
   3 H(+) + NH4(+) + 2 reduced ferredoxin + 2-oxoglutarate ⇌ 2 oxidized ferredoxin + H2O + L-glutamate  (intracellular)
   Genes: MetaCyc_GJAN_1337_MONOMER

140. MNXR57132_i, EC 1.2.7.4
   H(+) + CO(2) + reduced ferredoxin ⇌ oxidized ferredoxin + H2O + carbon monoxide  (intracellular)
   Genes: MetaCyc_GJAN_2838_MONOMER

141. MNXR61462_i, EC 1.2.2.4
   2 H(+) + 2 ferrocytochrome b-561 + CO(2) ⇌ 2 ferricytochrome b-561 + H2O + carbon monoxide  (intracellular)
   Genes: MetaCyc_GJAN_2838_MONOMER

142. MNXR58298_i, EC 1.2.99.2
   H2O + carbon monoxide + an oxidized electron acceptor ⇌ CO(2) + AH2  (intracellular)
   Genes: MetaCyc_GJAN_2838_MONOMER or MetaCyc_GJAN_546_MONOMER or MetaCyc_GJAN_547_MONOMER or MetaCyc_GJAN_548_MONOMER or MetaCyc_GJAN_2835_MONOMER or MetaCyc_GJAN_2836_MONOMER or MetaCyc_GJAN_2837_MONOMER

143. D-Gluconate:acceptor 2-oxidoreductase (MNXR56657_i), EC 1.1.99.3
   AH2 + 2-dehydro-D-gluconate ⇌ D-gluconate + an oxidized electron acceptor  (intracellular)
   Genes: MetaCyc_GJAN_2856_MONOMER

144. MNXR63485_i, EC 1.97.1.3
   AH2 + poly(sulfide) macromolecule ⇌ poly(sulfide) macromolecule + hydrogen sulfide + an oxidized electron acceptor  (intracellular)
   Genes: MetaCyc_GJAN_216_MONOMER

145. MNXR37787_i
   H(+) + poly(sulfide) macromolecule ⇌ elemental sulfur + hydrogen sulfide  (intracellular)

146. MNXR24790_i
   elemental sulfur + glutathione ⇌ S-sulfanylglutathionate(1-)  (intracellular)

147. MNXR37333_i
   2 H(+) + 2 S-sulfanylglutathionate(1-) ⇌ bisorganyltrisulfane + hydrogen sulfide  (intracellular)

148. MNXR63990_i, EC 2.8.1.8
   2 5'-deoxyadenosine + 2 L-methionine zwitterion + a [lipoyl-carrier protein] N6-lipoyl-L-lysine ⇌ 2 S-adenosyl-L-methionine + a [lipoyl-carrier protein] N6-octanoyl-L-lysine + 2 hydrogen sulfide  (intracellular)
   Genes: MetaCyc_GJAN_696_MONOMER